Histidine metabolism in Saccharomyces cerevisiae S288C
Subsystem of Results_151012_glucose_0.25_iMM904_NADcorrected_1127_FTHFLm_YPD (tlawrence3/Tasmanian-Devil), a genome-scale metabolic model of Saccharomyces cerevisiae S288C. It holds 9 reactions and 11 genes.
The model file names no subsystems; reactions are grouped by the subsystem or pathway that their identifiers have in BiGG, VMH, KEGG or MetaCyc, so a group may be only a fragment of its pathway.

- L_Glutamine + 5 5 phospho 1 deoxyribulos 1 ylamino methylideneamino 1 5 phosphoribosyl imidazole 4 carboxamide → 5 Amino 1 5 Phospho D ribosyl imidazole 4 carboxamide + D erythro 1 Imidazol 4 yl glycerol 3 phosphate + L_Glutamate + H in the cytosol. Imidazole-glycerol-3-phosphate synthase (EC 2.4.2.-, 4.1.3.-, 4.3.2.), encoded by HIS7 [YBR248C].
- D erythro 1 Imidazol 4 yl glycerol 3 phosphate → H2O + 3 Imidazol 4 yl 2 oxopropyl phosphate in the cytosol. Imidazoleglycerol-phosphate dehydratase (EC 4.2.1.19), encoded by HIS3 [YOR202W].
- L_Glutamate + 3 Imidazol 4 yl 2 oxopropyl phosphate → 2_Oxoglutarate + L Histidinol phosphate in the cytosol. Histidinol-phosphate transaminase (EC 2.6.1.9), encoded by HIS5 [YIL116W].
- H2O + L Histidinol phosphate → L_Histidinol + Phosphate in the cytosol. Histidinol-phosphatase (EC 3.1.3.15), encoded by HIS2 [YFR025C].
- H2O + L_Histidinol + 2 Nicotinamide adenine dinucleotide → 3 H + L_Histidine + 2 Nicotinamide adenine dinucleotide reduced in the cytosol. Histidinol dehydrogenase (EC 1.1.1.23), encoded by HIS4 [YCL030C].
- ATP + alpha D Ribose 5 phosphate ⇌ AMP + H + 5 Phospho alpha D ribose 1 diphosphate in the cytosol. Phosphoribosylpyrophosphate synthetase (EC 2.7.6.1), encoded by PRS2 [YER099C] or PRS5 [YOL061W] or PRS4 [YBL068W] or PRS3 [YHL011C] or PRS1 [YKL181W].
- ATP + 5 Phospho alpha D ribose 1 diphosphate → Diphosphate + 1 5 Phosphoribosyl ATP in the cytosol. ATP phosphoribosyltransferase (EC 2.4.2.17), encoded by HIS1 [YER055C].
- H2O + 1 5 Phosphoribosyl ATP → H + Diphosphate + 1 5 Phosphoribosyl AMP in the cytosol. Phosphoribosyl-ATP pyrophosphatase (EC 3.6.1.31), encoded by HIS4 [YCL030C].
- H2O + 1 5 Phosphoribosyl AMP → 1 5 Phosphoribosyl 5 5 phosphoribosylamino methylideneaminoimidazole 4 carboxamide in the cytosol. Phosphoribosyl-AMP cyclohydrolase (EC 3.5.4.19), encoded by HIS4 [YCL030C].

Genes: HIS1, HIS4, HIS2, HIS5, HIS7, HIS3, PRS2, PRS5, PRS4, PRS3, PRS1